Gut microbiome atlas model msp_0023: Arginine and proline metabolism
Organism: Bacteroides caccae (metagenomic species pangenome msp_0023)
28 reactions.
The model file names no subsystems; reactions are grouped by the subsystem or pathway that their identifiers have in BiGG, VMH, KEGG or MetaCyc, so a group may be only a fragment of its pathway.

reaction | equation | compartment | EC | gene rule | PMID
rxn00183: L-Glutamate 5-semialdehyde:NAD+ oxidoreductase | H2O + NAD + L-Glutamate5-semialdehyde → NADH + L-Glutamate + 2 H+ | cytosol | 1.5.1.12 | - | -
rxn00179: ATP:L-glutamate 5-phosphotransferase | ATP + L-Glutamate + H+ ⇌ ADP + L-Glutamyl 5-phosphate | cytosol | 2.7.2.11 | - | -
rxn02373: L-Glutamate-5-semialdehyde:NADP+ 5-oxidoreductase (phosphorylationg) | NADP + Phosphate + L-Glutamate5-semialdehyde ⇌ NADPH + L-Glutamyl 5-phosphate | cytosol | 1.2.1.41 | - | -
rxn01637: N2-Acetyl-L-ornithine:2-oxoglutarate aminotransferase | 2-Oxoglutarate + N-Acetylornithine ⇌ L-Glutamate + 2-Acetamido-5-oxopentanoate | cytosol | 2.6.1.11 | - | -
rxn02465: N-Acetyl-L-glutamate-5-semialdehyde:NADP+ 5-oxidoreductase | NADP + Phosphate + 2-Acetamido-5-oxopentanoate ⇌ NADPH + n-acetylglutamyl-phosphate | cytosol | 1.2.1.38 | - | -
rxn01917: ATP:N-acetyl-L-glutamate 5-phosphotransferase | ATP + H+ + N-Acetyl-L-glutamate ⇌ ADP + n-acetylglutamyl-phosphate | cytosol | 2.7.2.8 | - | -
rxn00394: L-Arginine amidinohydrolase | H2O + L-Arginine → Ornithine + Urea | cytosol | 3.5.3.1 | - | -
rxn00470: L-Ornithine carboxy-lyase | Ornithine + H+ → CO2 + Putrescine | cytosol | 4.1.1.17 | - | -
rxn00855: Acetyl-CoA:alkane-alpha,omega-diamine N-acetyltransferase | Acetyl-CoA + Putrescine → CoA + H+ + N-Acetylputrescine | cytosol | 2.3.1.57 | - | -
rxn01019: Carbamoyl-phosphate:L-ornithine carbamoyltransferase | Ornithine + Carbamoylphosphate → Phosphate + 2 H+ + Citrulline | cytosol | 2.1.3.3 | - | -
rxn00560: Urea:carbon-dioxide ligase (ADP-forming) | ATP + Urea + H2CO3 → ADP + Phosphate + H+ + Allophanate | cytosol | 6.3.4.6 | - | -
rxn00405: L-Arginine carboxy-lyase | L-Arginine + H+ → CO2 + Agmatine | cytosol | 4.1.1.19 | - | -
rxn01029: Agmatine iminohydrolase | H2O + Agmatine → NH3 + N-Carbamoylputrescine | cytosol | 3.5.3.12 | - | -
rxn00853: N-Carbamoylputrescine amidohydrolase | H2O + 2 H+ + N-Carbamoylputrescine → CO2 + NH3 + Putrescine | cytosol | 3.5.1.53 | - | -
rxn00469: N2-Acetyl-L-ornithine amidohydrolase | H2O + N-Acetylornithine → Acetate + Ornithine | cytosol | 3.5.1.14, 3.5.1.16 | - | -
rxn00929: L-Proline:NAD+ 5-oxidoreductase | NAD + L-Proline ⇌ NADH + H+ + 1-Pyrroline-5-carboxylate | cytosol | 1.5.1.2 | - | -
rxn00931: L-Proline:NADP+ 5-oxidoreductase | NADP + L-Proline ⇌ NADPH + H+ + 1-Pyrroline-5-carboxylate | cytosol | 1.5.1.2 | - | -
rxn01374: Creatinine amidohydrolase | H2O + Creatinine → Creatine | cytosol | 3.5.2.10 | - | -
rxn02275: 4-Guanidinobutanamide amidohydrolase | H2O + 4-Guanidinobutanamide → NH3 + 4-Guanidinobutanoate | cytosol | 3.5.1.4 | - | -
rxn02281: N-Methylimidazolidine-2,4-dione amidohydrolase (ATP-hydrolysing) | 2 H2O + ATP + N-Methylhydantoin → ADP + Phosphate + 2 H+ + N-Carbamoylsarcosine | cytosol | 3.5.2.14 | - | -
rxn02356: trans-4-Hydroxy-L-proline:NAD+ 5-oxidoreductase | NAD + trans-4-Hydroxy-L-proline ⇌ NADH + H+ + 3-Hydroxy-L-1-pyrroline-5-carboxylate | cytosol | 1.5.1.2, 1.5.1.12 | - | -
rxn02358: trans-4-Hydroxy-L-proline:NADP+ 5-oxidoreductase | NADP + trans-4-Hydroxy-L-proline ⇌ NADPH + H+ + 3-Hydroxy-L-1-pyrroline-5-carboxylate | cytosol | 1.5.1.2, 1.5.1.12 | - | -
rxn03424: L-erythro-4-Hydroxyglutamate:NAD+ oxidoreductase | H2O + NAD + L-4-Hydroxyglutamatesemialdehyde → NADH + 2 H+ + 4-Hydroxy-L-glutamate | cytosol | 1.5.1.12, 1.5.99.8 | - | -
rxn03071: L-1-Pyrroline-3-hydroxy-5-carboxylate:NAD+ oxidoreductase | NADH + H+ + 4-Hydroxy-L-glutamate → 2 H2O + NAD + 3-Hydroxy-L-1-pyrroline-5-carboxylate | cytosol | 1.5.1.12 | - | -
rxn03072: L-1-Pyrroline-3-hydroxy-5-carboxylate:NADP+ oxidoreductase | NADPH + H+ + 4-Hydroxy-L-glutamate → 2 H2O + NADP + 3-Hydroxy-L-1-pyrroline-5-carboxylate | cytosol | 1.5.1.12 | - | -
rxn14372: carbamoyl-phosphate:N2-succinyl-L-ornithine carbamoyltransferase | Carbamoylphosphate + N2-Succinyl-L-ornithine ⇌ Phosphate + N-Succinyl-L-citrulline | cytosol | 2.1.3.11 | - | -
rxn01463: L-Histidine:4-aminobutanoate ligase (AMP-forming) | ATP + L-Histidine + GABA → PPi + AMP + Homocarnosine | cytosol | 6.3.2.11 | - | -
rxn01464: alpha-Aminobutyryl histidine hydrolase | H2O + Homocarnosine ⇌ L-Histidine + GABA | cytosol | 3.4.13.3 | - | -